Transport, periplasmatic in Escherichia coli KTE22 (part 1 of 6)
Subsystem of AGORA2 Escherichia coli KTE22, a genome-scale metabolic model of Escherichia coli KTE22, version 2.01. It holds 1135 reactions.

reaction | equation | compartment | EC | gene rule | PMID
1,5-Diaminopentane diffusion extracellular to periplasm | 1,5-Diaminopentane [extracellular space] <-> 1,5-Diaminopentane [periplasm] | several | - | - | -
Lysine/Cadaverine antiporter, periplasmatic | 1,5-Diaminopentane [cytosol] + proton [periplasm] + L-lysine [periplasm] <-> 1,5-Diaminopentane [periplasm] + proton [cytosol] + L-lysine [cytosol] | several | - | - | -
L-lysine reversible transport via proton symport, periplasmatic | proton [periplasm] + L-lysine [periplasm] <-> proton [cytosol] + L-lysine [cytosol] | several | - | - | -
L-lysine transport out via proton antiport (cytoplasm to extracellular), periplasmatic | proton [periplasm] + L-lysine [cytosol] -> proton [cytosol] + L-lysine [periplasm] | several | - | - | -
L-lysine diffusion extracellular to periplasm | L-lysine [extracellular space] <-> L-lysine [periplasm] | several | - | - | -
1,5-Diaminopentane (cadaverine) export, periplasmatic | 1,5-Diaminopentane [cytosol] -> 1,5-Diaminopentane [periplasm] | several | - | - | -
1-hydroxy S-ibuprofen-glucuronide diffusion extracellular to periplasm | 1-hydroxy S-ibuprofen-glucuronide [extracellular space] <-> 1-hydroxy S-ibuprofen-glucuronide [periplasm] | several | - | - | -
Glucuronate transport in via proton symport (in),1-hydroxy S-ibuprofen-glucuronide, periplasmatic | 1-hydroxy S-ibuprofen-glucuronide [periplasm] + proton [periplasm] -> 1-hydroxy S-ibuprofen-glucuronide [cytosol] + proton [cytosol] | several | - | - | -
beta-glucuronidase reaction product export,1-hydroxy S-ibuprofen, periplasmatic | 1-hydroxy S-ibuprofen [cytosol] -> 1-hydroxy S-ibuprofen [periplasm] | several | - | - | -
1-hydroxy S-ibuprofen diffusion extracellular to periplasm | 1-hydroxy S-ibuprofen [extracellular space] <-> 1-hydroxy S-ibuprofen [periplasm] | several | - | - | -
1-OH-midazolam-glucuronide diffusion extracellular to periplasm | 1-OH-midazolam-glucuronide [extracellular space] <-> 1-OH-midazolam-glucuronide [periplasm] | several | - | - | -
Glucuronate transport in via proton symport 1-OH-midazolam-glucuronide, periplasmatic | 1-OH-midazolam-glucuronide [periplasm] + proton [periplasm] -> 1-OH-midazolam-glucuronide [cytosol] + proton [cytosol] | several | - | - | -
beta-glucuronidase reaction product export 1-OH-midazolam, periplasmatic | 1-OH-midazolam [cytosol] -> 1-OH-midazolam [periplasm] | several | - | - | -
1-OH-midazolam diffusion extracellular to periplasm | 1-OH-midazolam [extracellular space] <-> 1-OH-midazolam [periplasm] | several | - | - | -
2-Dehydro-3-deoxy-D-gluconate diffusion extracellular to periplasm | 2-Dehydro-3-deoxy-D-gluconate [extracellular space] <-> 2-Dehydro-3-deoxy-D-gluconate [periplasm] | several | - | - | -
2-dehydro-3-deoxy-D-gluconate transport via proton symport, reversible, periplasmatic | 2-Dehydro-3-deoxy-D-gluconate [periplasm] + proton [periplasm] <-> 2-Dehydro-3-deoxy-D-gluconate [cytosol] + proton [cytosol] | several | - | - | -
2-Demethylmenaquinone 8 diffusion extracellular to periplasm | 2-Demethylmenaquinone 8 [extracellular space] <-> 2-Demethylmenaquinone 8 [periplasm] | several | - | - | -
2-Demethylmenaquinone 8 uptake via ABC transporter, periplasmatic | 2-Demethylmenaquinone 8 [periplasm] + ATP [cytosol] + Water [cytosol] -> 2-Demethylmenaquinone 8 [cytosol] + ADP [cytosol] + proton [cytosol] + hydrogenphosphate [cytosol] | several | - | - | -
2-hydroxy-atorvastatin-acyl-glucuronide diffusion extracellular to periplasm | 2-hydroxy-atorvastatin-acyl-glucuronide [extracellular space] <-> 2-hydroxy-atorvastatin-acyl-glucuronide [periplasm] | several | - | - | -
Glucuronate transport in via proton symport 2-hydroxy-atorvastatin-acyl-glucuronide, periplasmatic | 2-hydroxy-atorvastatin-acyl-glucuronide [periplasm] + proton [periplasm] -> 2-hydroxy-atorvastatin-acyl-glucuronide [cytosol] + proton [cytosol] | several | - | - | -
beta-glucuronidase reaction product export 2-hydroxy-atorvastatin-acid / ortho-hydroxy-atorvastatin acid, periplasmatic | 2-hydroxy-atorvastatin-acid / ortho-hydroxy-atorvastatin acid [cytosol] -> 2-hydroxy-atorvastatin-acid / ortho-hydroxy-atorvastatin acid [periplasm] | several | - | - | -
2-hydroxy-atorvastatin-acid / ortho-hydroxy-atorvastatin acid diffusion extracellular to periplasm | 2-hydroxy-atorvastatin-acid / ortho-hydroxy-atorvastatin acid [extracellular space] <-> 2-hydroxy-atorvastatin-acid / ortho-hydroxy-atorvastatin acid [periplasm] | several | - | - | -
2-hydroxy-atorvastatin-lactone-glucuronide diffusion extracellular to periplasm | 2-hydroxy-atorvastatin-lactone-glucuronide [extracellular space] <-> 2-hydroxy-atorvastatin-lactone-glucuronide [periplasm] | several | - | - | -
Glucuronate transport in via proton symport 2-hydroxy-atorvastatin-lactone-glucuronide, periplasmatic | 2-hydroxy-atorvastatin-lactone-glucuronide [periplasm] + proton [periplasm] -> 2-hydroxy-atorvastatin-lactone-glucuronide [cytosol] + proton [cytosol] | several | - | - | -
beta-glucuronidase reaction product export 2-hydroxy-atorvastatin-lactone / ortho-hydroxy-atorvastatin lactone, periplasmatic | 2-hydroxy-atorvastatin-lactone / ortho-hydroxy-atorvastatin lactone [cytosol] -> 2-hydroxy-atorvastatin-lactone / ortho-hydroxy-atorvastatin lactone [periplasm] | several | - | - | -
2-hydroxy-atorvastatin-lactone / ortho-hydroxy-atorvastatin lactone diffusion extracellular to periplasm | 2-hydroxy-atorvastatin-lactone / ortho-hydroxy-atorvastatin lactone [extracellular space] <-> 2-hydroxy-atorvastatin-lactone / ortho-hydroxy-atorvastatin lactone [periplasm] | several | - | - | -
2-hydroxy S-ibuprofen-glucuronide diffusion extracellular to periplasm | 2-hydroxy S-ibuprofen-glucuronide [extracellular space] <-> 2-hydroxy S-ibuprofen-glucuronide [periplasm] | several | - | - | -
Glucuronate transport in via proton symport (in),2-hydroxy S-ibuprofen-glucuronide, periplasmatic | 2-hydroxy S-ibuprofen-glucuronide [periplasm] + proton [periplasm] -> 2-hydroxy S-ibuprofen-glucuronide [cytosol] + proton [cytosol] | several | - | - | -
beta-glucuronidase reaction product export,2-hydroxy-S-ibuprofen, periplasmatic | 2-hydroxy-S-ibuprofen [cytosol] -> 2-hydroxy-S-ibuprofen [periplasm] | several | - | - | -
2-hydroxy-S-ibuprofen diffusion extracellular to periplasm | 2-hydroxy-S-ibuprofen [extracellular space] <-> 2-hydroxy-S-ibuprofen [periplasm] | several | - | - | -
2-Oxobutanoate diffusion extracellular to periplasm | 2-Oxobutanoate [extracellular space] <-> 2-Oxobutanoate [periplasm] | several | - | - | -
2-Oxobutanoate transport via proton symport, reversible, periplasmatic | 2-Oxobutanoate [periplasm] + proton [periplasm] <-> 2-Oxobutanoate [cytosol] + proton [cytosol] | several | - | - | -
2-Hydroxy Carbamazepine Glucuronide diffusion extracellular to periplasm | 2-Hydroxy Carbamazepine Glucuronide [extracellular space] <-> 2-Hydroxy Carbamazepine Glucuronide [periplasm] | several | - | - | -
Glucuronate transport in via proton symport 2-Hydroxy Carbamazepine Glucuronide, periplasmatic | 2-Hydroxy Carbamazepine Glucuronide [periplasm] + proton [periplasm] -> 2-Hydroxy Carbamazepine Glucuronide [cytosol] + proton [cytosol] | several | - | - | -
beta-glucuronidase reaction product export 2-Hydroxycarbamazepine, periplasmatic | 2-Hydroxycarbamazepine [cytosol] -> 2-Hydroxycarbamazepine [periplasm] | several | - | - | -
2-Hydroxycarbamazepine diffusion extracellular to periplasm | 2-Hydroxycarbamazepine [extracellular space] <-> 2-Hydroxycarbamazepine [periplasm] | several | - | - | -
2-Hydroxymetronidazole Glucuronide diffusion extracellular to periplasm | 2-Hydroxymetronidazole Glucuronide [extracellular space] <-> 2-Hydroxymetronidazole Glucuronide [periplasm] | several | - | - | -
Glucuronate transport in via proton symport 2-Hydroxymetronidazole Glucuronide, periplasmatic | 2-Hydroxymetronidazole Glucuronide [periplasm] + proton [periplasm] -> 2-Hydroxymetronidazole Glucuronide [cytosol] + proton [cytosol] | several | - | - | -
beta-glucuronidase reaction product export 2-Hydroxymetronidazole, periplasmatic | 2-Hydroxymetronidazole [cytosol] -> 2-Hydroxymetronidazole [periplasm] | several | - | - | -
2-Hydroxymetronidazole diffusion extracellular to periplasm | 2-Hydroxymetronidazole [extracellular space] <-> 2-Hydroxymetronidazole [periplasm] | several | - | - | -
3-hydroxy S-ibuprofen-glucuronide diffusion extracellular to periplasm | 3-hydroxy S-ibuprofen-glucuronide [extracellular space] <-> 3-hydroxy S-ibuprofen-glucuronide [periplasm] | several | - | - | -
Glucuronate transport in via proton symport (in),3-hydroxy S-ibuprofen-glucuronide, periplasmatic | 3-hydroxy S-ibuprofen-glucuronide [periplasm] + proton [periplasm] -> 3-hydroxy S-ibuprofen-glucuronide [cytosol] + proton [cytosol] | several | - | - | -
beta-glucuronidase reaction product export,3-hydroxy S-ibuprofen, periplasmatic | 3-hydroxy S-ibuprofen [cytosol] -> 3-hydroxy S-ibuprofen [periplasm] | several | - | - | -
3-hydroxy S-ibuprofen diffusion extracellular to periplasm | 3-hydroxy S-ibuprofen [extracellular space] <-> 3-hydroxy S-ibuprofen [periplasm] | several | - | - | -
beta-glucuronidase reaction product export 3-methoxy-acetaminophen, periplasmatic | 3-methoxy-acetaminophen [cytosol] -> 3-methoxy-acetaminophen [periplasm] | several | - | - | -
3-methoxy-acetaminophen diffusion extracellular to periplasm | 3-methoxy-acetaminophen [extracellular space] <-> 3-methoxy-acetaminophen [periplasm] | several | - | - | -
3-Hydroxy Carbamazepine Glucuronide diffusion extracellular to periplasm | 3-Hydroxy Carbamazepine Glucuronide [extracellular space] <-> 3-Hydroxy Carbamazepine Glucuronide [periplasm] | several | - | - | -
Glucuronate transport in via proton symport 3-Hydroxy Carbamazepine Glucuronide, periplasmatic | 3-Hydroxy Carbamazepine Glucuronide [periplasm] + proton [periplasm] -> 3-Hydroxy Carbamazepine Glucuronide [cytosol] + proton [cytosol] | several | - | - | -
beta-glucuronidase reaction product export 3-Hydroxycarbamazepine, periplasmatic | 3-Hydroxycarbamazepine [cytosol] -> 3-Hydroxycarbamazepine [periplasm] | several | - | - | -
3-Hydroxycarbamazepine diffusion extracellular to periplasm | 3-Hydroxycarbamazepine [extracellular space] <-> 3-Hydroxycarbamazepine [periplasm] | several | - | - | -
3-Hydroxydesloratadine Glucuronide diffusion extracellular to periplasm | 3-Hydroxydesloratadine Glucuronide [extracellular space] <-> 3-Hydroxydesloratadine Glucuronide [periplasm] | several | - | - | -
Glucuronate transport in via proton symport 3-Hydroxydesloratadine Glucuronide, periplasmatic | 3-Hydroxydesloratadine Glucuronide [periplasm] + proton [periplasm] -> 3-Hydroxydesloratadine Glucuronide [cytosol] + proton [cytosol] | several | - | - | -
beta-glucuronidase reaction product export 3-Hydroxydesloratadine, periplasmatic | 3-Hydroxydesloratadine [cytosol] -> 3-Hydroxydesloratadine [periplasm] | several | - | - | -
3-Hydroxydesloratadine diffusion extracellular to periplasm | 3-Hydroxydesloratadine [extracellular space] <-> 3-Hydroxydesloratadine [periplasm] | several | - | - | -
3-Hydroxy N-Desethylamiodarone Glucuronide (3-Hydroxy_MDEA_Glc) (M15) diffusion extracellular to periplasm | 3-Hydroxy N-Desethylamiodarone Glucuronide (3-Hydroxy_MDEA_Glc) (M15) [extracellular space] <-> 3-Hydroxy N-Desethylamiodarone Glucuronide (3-Hydroxy_MDEA_Glc) (M15) [periplasm] | several | - | - | -
Glucuronate transport in via proton symport 3-Hydroxy N-Desethylamiodarone Glucuronide (3-Hydroxy_MDEA_Glc) (M15), periplasmatic | 3-Hydroxy N-Desethylamiodarone Glucuronide (3-Hydroxy_MDEA_Glc) (M15) [periplasm] + proton [periplasm] -> 3-Hydroxy N-Desethylamiodarone Glucuronide (3-Hydroxy_MDEA_Glc) (M15) [cytosol] + proton [cytosol] | several | - | - | -
beta-glucuronidase reaction product export 3-Hydroxy N-Desethylamiodarone (3-Hydroxy_MDEA) (M8), periplasmatic | 3-Hydroxy N-Desethylamiodarone (3-Hydroxy_MDEA) (M8) [cytosol] -> 3-Hydroxy N-Desethylamiodarone (3-Hydroxy_MDEA) (M8) [periplasm] | several | - | - | -
3-Hydroxy N-Desethylamiodarone (3-Hydroxy_MDEA) (M8) diffusion extracellular to periplasm | 3-Hydroxy N-Desethylamiodarone (3-Hydroxy_MDEA) (M8) [extracellular space] <-> 3-Hydroxy N-Desethylamiodarone (3-Hydroxy_MDEA) (M8) [periplasm] | several | - | - | -
3-Hydroxymorphinan O-Glucuronide diffusion extracellular to periplasm | 3-Hydroxymorphinan O-Glucuronide [extracellular space] <-> 3-Hydroxymorphinan O-Glucuronide [periplasm] | several | - | - | -
Glucuronate transport in via proton symport 3-Hydroxymorphinan O-Glucuronide, periplasmatic | 3-Hydroxymorphinan O-Glucuronide [periplasm] + proton [periplasm] -> 3-Hydroxymorphinan O-Glucuronide [cytosol] + proton [cytosol] | several | - | - | -
beta-glucuronidase reaction product export 3-Hydroxymorphinan, periplasmatic | 3-Hydroxymorphinan [cytosol] -> 3-Hydroxymorphinan [periplasm] | several | - | - | -
3-Hydroxymorphinan diffusion extracellular to periplasm | 3-Hydroxymorphinan [extracellular space] <-> 3-Hydroxymorphinan [periplasm] | several | - | - | -
4-Aminobutanoate diffusion extracellular to periplasm | 4-Aminobutanoate [extracellular space] <-> 4-Aminobutanoate [periplasm] | several | - | - | -
4-aminobutyrate reversible transport in via proton symport, irreversible, periplasmatic | 4-Aminobutanoate [periplasm] + proton [periplasm] -> 4-Aminobutanoate [cytosol] + proton [cytosol] | several | - | - | -
4-aminobutyrate/glutamate antiport, periplasmatic | 4-Aminobutanoate [cytosol] + L-glutamate [periplasm] <-> 4-Aminobutanoate [periplasm] + L-glutamate [cytosol] | several | - | - | -
4-Aminobenzoate diffusion extracellular to periplasm | 4-Aminobenzoate [extracellular space] <-> 4-Aminobenzoate [periplasm] | several | - | - | -
4-aminobenzoic acid transport via proton symport, periplasmatic | 4-Aminobenzoate [periplasm] + proton [periplasm] -> 4-Aminobenzoate [cytosol] + proton [cytosol] | several | - | - | -
4-Dehydroxytempol 1-O-Glucuronide diffusion extracellular to periplasm | 4-Dehydroxytempol 1-O-Glucuronide [extracellular space] <-> 4-Dehydroxytempol 1-O-Glucuronide [periplasm] | several | - | - | -
Glucuronate transport in via proton symport 4-Dehydroxytempol 1-O-Glucuronide, periplasmatic | 4-Dehydroxytempol 1-O-Glucuronide [periplasm] + proton [periplasm] -> 4-Dehydroxytempol 1-O-Glucuronide [cytosol] + proton [cytosol] | several | - | - | -
beta-glucuronidase reaction product export 4-Dehydroxytempol, periplasmatic | 4-Dehydroxytempol [cytosol] -> 4-Dehydroxytempol [periplasm] | several | - | - | -
4-Dehydroxytempol diffusion extracellular to periplasm | 4-Dehydroxytempol [extracellular space] <-> 4-Dehydroxytempol [periplasm] | several | - | - | -
4-OH-midazolam-glucuronide diffusion extracellular to periplasm | 4-OH-midazolam-glucuronide [extracellular space] <-> 4-OH-midazolam-glucuronide [periplasm] | several | - | - | -
Glucuronate transport in via proton symport 4-OH-midazolam-glucuronide, periplasmatic | 4-OH-midazolam-glucuronide [periplasm] + proton [periplasm] -> 4-OH-midazolam-glucuronide [cytosol] + proton [cytosol] | several | - | - | -
beta-glucuronidase reaction product export 4-OH-midazolam, periplasmatic | 4-OH-midazolam [cytosol] -> 4-OH-midazolam [periplasm] | several | - | - | -
4-OH-midazolam diffusion extracellular to periplasm | 4-OH-midazolam [extracellular space] <-> 4-OH-midazolam [periplasm] | several | - | - | -
4-Hydroxydiclofenac Glucuronide diffusion extracellular to periplasm | 4-Hydroxydiclofenac Glucuronide [extracellular space] <-> 4-Hydroxydiclofenac Glucuronide [periplasm] | several | - | - | -
Glucuronate transport in via proton symport 4-Hydroxydiclofenac Glucuronide, periplasmatic | 4-Hydroxydiclofenac Glucuronide [periplasm] + proton [periplasm] -> 4-Hydroxydiclofenac Glucuronide [cytosol] + proton [cytosol] | several | - | - | -
beta-glucuronidase reaction product export 4-Hydroxydiclofenac, periplasmatic | 4-Hydroxydiclofenac [cytosol] -> 4-Hydroxydiclofenac [periplasm] | several | - | - | -
4-Hydroxydiclofenac diffusion extracellular to periplasm | 4-Hydroxydiclofenac [extracellular space] <-> 4-Hydroxydiclofenac [periplasm] | several | - | - | -
4-Hydroxybenzyl Ketoprofen Glucuronide diffusion extracellular to periplasm | 4-Hydroxybenzyl Ketoprofen Glucuronide [extracellular space] <-> 4-Hydroxybenzyl Ketoprofen Glucuronide [periplasm] | several | - | - | -
Glucuronate transport in via proton symport 4-Hydroxybenzyl Ketoprofen Glucuronide, periplasmatic | 4-Hydroxybenzyl Ketoprofen Glucuronide [periplasm] + proton [periplasm] -> 4-Hydroxybenzyl Ketoprofen Glucuronide [cytosol] + proton [cytosol] | several | - | - | -
beta-glucuronidase reaction product export 4-Hydroxybenzyl Ketoprofen, periplasmatic | 4-Hydroxybenzyl Ketoprofen [cytosol] -> 4-Hydroxybenzyl Ketoprofen [periplasm] | several | - | - | -
4-Hydroxybenzyl Ketoprofen diffusion extracellular to periplasm | 4-Hydroxybenzyl Ketoprofen [extracellular space] <-> 4-Hydroxybenzyl Ketoprofen [periplasm] | several | - | - | -
4-Hydroxy Levamisole Glucuronide diffusion extracellular to periplasm | 4-Hydroxy Levamisole Glucuronide [extracellular space] <-> 4-Hydroxy Levamisole Glucuronide [periplasm] | several | - | - | -
Glucuronate transport in via proton symport 4-Hydroxy Levamisole Glucuronide, periplasmatic | 4-Hydroxy Levamisole Glucuronide [periplasm] + proton [periplasm] -> 4-Hydroxy Levamisole Glucuronide [cytosol] + proton [cytosol] | several | - | - | -
beta-glucuronidase reaction product export 4-Hydroxy Levamisole (M1), periplasmatic | 4-Hydroxy Levamisole (M1) [cytosol] -> 4-Hydroxy Levamisole (M1) [periplasm] | several | - | - | -
4-Hydroxy Levamisole (M1) diffusion extracellular to periplasm | 4-Hydroxy Levamisole (M1) [extracellular space] <-> 4-Hydroxy Levamisole (M1) [periplasm] | several | - | - | -
4-Hydroxymethamphetamine Glucuronide diffusion extracellular to periplasm | 4-Hydroxymethamphetamine Glucuronide [extracellular space] <-> 4-Hydroxymethamphetamine Glucuronide [periplasm] | several | - | - | -
Glucuronate transport in via proton symport 4-Hydroxymethamphetamine Glucuronide, periplasmatic | 4-Hydroxymethamphetamine Glucuronide [periplasm] + proton [periplasm] -> 4-Hydroxymethamphetamine Glucuronide [cytosol] + proton [cytosol] | several | - | - | -
beta-glucuronidase reaction product export 4-Hydroxymethamphetamine, periplasmatic | 4-Hydroxymethamphetamine [cytosol] -> 4-Hydroxymethamphetamine [periplasm] | several | - | - | -
4-Hydroxymethamphetamine diffusion extracellular to periplasm | 4-Hydroxymethamphetamine [extracellular space] <-> 4-Hydroxymethamphetamine [periplasm] | several | - | - | -
4-Hydroxypropranolol Glucuronide diffusion extracellular to periplasm | 4-Hydroxypropranolol Glucuronide [extracellular space] <-> 4-Hydroxypropranolol Glucuronide [periplasm] | several | - | - | -
Glucuronate transport in via proton symport 4-Hydroxypropranolol Glucuronide, periplasmatic | 4-Hydroxypropranolol Glucuronide [periplasm] + proton [periplasm] -> 4-Hydroxypropranolol Glucuronide [cytosol] + proton [cytosol] | several | - | - | -
beta-glucuronidase reaction product export 4-Hydroxypropanolol, periplasmatic | 4-Hydroxypropanolol [cytosol] -> 4-Hydroxypropanolol [periplasm] | several | - | - | -
4-Hydroxypropanolol diffusion extracellular to periplasm | 4-Hydroxypropanolol [extracellular space] <-> 4-Hydroxypropanolol [periplasm] | several | - | - | -
4-Hydroxy Triazolam Glucuronide diffusion extracellular to periplasm | 4-Hydroxy Triazolam Glucuronide [extracellular space] <-> 4-Hydroxy Triazolam Glucuronide [periplasm] | several | - | - | -
Glucuronate transport in via proton symport 4-Hydroxy Triazolam Glucuronide, periplasmatic | 4-Hydroxy Triazolam Glucuronide [periplasm] + proton [periplasm] -> 4-Hydroxy Triazolam Glucuronide [cytosol] + proton [cytosol] | several | - | - | -
beta-glucuronidase reaction product export 4-Hydroxytriazolam, periplasmatic | 4-Hydroxytriazolam [cytosol] -> 4-Hydroxytriazolam [periplasm] | several | - | - | -
4-Hydroxytriazolam diffusion extracellular to periplasm | 4-Hydroxytriazolam [extracellular space] <-> 4-Hydroxytriazolam [periplasm] | several | - | - | -
4-Hydroxyvoriconazole Glucuronide diffusion extracellular to periplasm | 4-Hydroxyvoriconazole Glucuronide [extracellular space] <-> 4-Hydroxyvoriconazole Glucuronide [periplasm] | several | - | - | -
Glucuronate transport in via proton symport 4-Hydroxyvoriconazole Glucuronide, periplasmatic | 4-Hydroxyvoriconazole Glucuronide [periplasm] + proton [periplasm] -> 4-Hydroxyvoriconazole Glucuronide [cytosol] + proton [cytosol] | several | - | - | -
beta-glucuronidase reaction product export 4-Hydroxyvoriconazole, periplasmatic | 4-Hydroxyvoriconazole [cytosol] -> 4-Hydroxyvoriconazole [periplasm] | several | - | - | -
4-Hydroxyvoriconazole diffusion extracellular to periplasm | 4-Hydroxyvoriconazole [extracellular space] <-> 4-Hydroxyvoriconazole [periplasm] | several | - | - | -
5-aminosalicylic acid (Mesalamine) diffusion extracellular to periplasm | 5-Aminosalicylic Acid (Mesalamine) [extracellular space] <-> 5-Aminosalicylic Acid (Mesalamine) [periplasm] | several | - | - | -
5-aminosalicylic acid permease, periplasmatic | 5-Aminosalicylic Acid (Mesalamine) [periplasm] <-> 5-Aminosalicylic Acid (Mesalamine) [cytosol] | several | - | - | -
5-Fluorouracil diffusion extracellular to periplasm | 5-Fluorouracil [extracellular space] <-> 5-Fluorouracil [periplasm] | several | - | - | -
5-Fluorouracil transport via Faciliated Diffusion, periplasmatic | 5-Fluorouracil [periplasm] <-> 5-Fluorouracil [cytosol] | several | - | - | -
5-Methyltetrahydrofolate diffusion extracellular to periplasm | 5-Methyltetrahydrofolate [extracellular space] <-> 5-Methyltetrahydrofolate [periplasm] | several | - | - | -
5-hydroxy-fluvastatin-glucuronide diffusion extracellular to periplasm | 5-hydroxy-fluvastatin-glucuronide [extracellular space] <-> 5-hydroxy-fluvastatin-glucuronide [periplasm] | several | - | - | -
Glucuronate transport in via proton symport 5-hydroxy-fluvastatin-glucuronide, periplasmatic | 5-hydroxy-fluvastatin-glucuronide [periplasm] + proton [periplasm] -> 5-hydroxy-fluvastatin-glucuronide [cytosol] + proton [cytosol] | several | - | - | -
beta-glucuronidase reaction product export 5-hydroxy-fluvastatin, periplasmatic | 5-hydroxy-fluvastatin [cytosol] -> 5-hydroxy-fluvastatin [periplasm] | several | - | - | -
5-hydroxy-fluvastatin diffusion extracellular to periplasm | 5-hydroxy-fluvastatin [extracellular space] <-> 5-hydroxy-fluvastatin [periplasm] | several | - | - | -
5-Hydroxy-Sulfapyridine-O-Glucuronide diffusion extracellular to periplasm | 5-Hydroxy-Sulfapyridine-O-Glucuronide [extracellular space] <-> 5-Hydroxy-Sulfapyridine-O-Glucuronide [periplasm] | several | - | - | -
Glucuronate transport in via proton symport 5-Hydroxy-Sulfapyridine-O-Glucuronide, periplasmatic | 5-Hydroxy-Sulfapyridine-O-Glucuronide [periplasm] + proton [periplasm] -> 5-Hydroxy-Sulfapyridine-O-Glucuronide [cytosol] + proton [cytosol] | several | - | - | -
beta-glucuronidase reaction product export 5-Hydroxy-Sulfapyridine, periplasmatic | 5-Hydroxy-Sulfapyridine [cytosol] -> 5-Hydroxy-Sulfapyridine [periplasm] | several | - | - | -
5-Hydroxy-Sulfapyridine diffusion extracellular to periplasm | 5-Hydroxy-Sulfapyridine [extracellular space] <-> 5-Hydroxy-Sulfapyridine [periplasm] | several | - | - | -
6-beta-OH-gliclazide-glucuronide diffusion extracellular to periplasm | 6-beta-OH-gliclazide-glucuronide [extracellular space] <-> 6-beta-OH-gliclazide-glucuronide [periplasm] | several | - | - | -
Glucuronate transport in via proton symport 6-beta-OH-gliclazide-glucuronide, periplasmatic | 6-beta-OH-gliclazide-glucuronide [periplasm] + proton [periplasm] -> 6-beta-OH-gliclazide-glucuronide [cytosol] + proton [cytosol] | several | - | - | -
beta-glucuronidase reaction product export 6-beta-OH-gliclazide, periplasmatic | 6-beta-OH-gliclazide [cytosol] -> 6-beta-OH-gliclazide [periplasm] | several | - | - | -
6-beta-OH-gliclazide diffusion extracellular to periplasm | 6-beta-OH-gliclazide [extracellular space] <-> 6-beta-OH-gliclazide [periplasm] | several | - | - | -
6-hydroxy-fluvastatin-glucuronide diffusion extracellular to periplasm | 6-hydroxy-fluvastatin-glucuronide [extracellular space] <-> 6-hydroxy-fluvastatin-glucuronide [periplasm] | several | - | - | -
Glucuronate transport in via proton symport 6-hydroxy-fluvastatin-glucuronide, periplasmatic | 6-hydroxy-fluvastatin-glucuronide [periplasm] + proton [periplasm] -> 6-hydroxy-fluvastatin-glucuronide [cytosol] + proton [cytosol] | several | - | - | -
beta-glucuronidase reaction product export 6-hydroxy-fluvastatin, periplasmatic | 6-hydroxy-fluvastatin [cytosol] -> 6-hydroxy-fluvastatin [periplasm] | several | - | - | -
6-hydroxy-fluvastatin diffusion extracellular to periplasm | 6-hydroxy-fluvastatin [extracellular space] <-> 6-hydroxy-fluvastatin [periplasm] | several | - | - | -
7-beta-OH-gliclazide-glucuronide diffusion extracellular to periplasm | 7-beta-OH-gliclazide-glucuronide [extracellular space] <-> 7-beta-OH-gliclazide-glucuronide [periplasm] | several | - | - | -
Glucuronate transport in via proton symport (in),7-beta-OH-gliclazide-glucuronide, periplasmatic | 7-beta-OH-gliclazide-glucuronide [periplasm] + proton [periplasm] -> 7-beta-OH-gliclazide-glucuronide [cytosol] + proton [cytosol] | several | - | - | -
beta-glucuronidase reaction product export,7-beta-OH-gliclazide, periplasmatic | 7-beta-OH-gliclazide [cytosol] -> 7-beta-OH-gliclazide [periplasm] | several | - | - | -
7-beta-OH-gliclazide diffusion extracellular to periplasm | 7-beta-OH-gliclazide [extracellular space] <-> 7-beta-OH-gliclazide [periplasm] | several | - | - | -
7-Dehydrochenodeoxycholate diffusion extracellular to periplasm | 7-Dehydrochenodeoxycholate [extracellular space] <-> 7-Dehydrochenodeoxycholate [periplasm] | several | - | - | -
3alpha,12alpha-Dihydroxy-7-oxo-5beta-cholanate diffusion extracellular to periplasm | 3alpha,12alpha-Dihydroxy-7-oxo-5beta-cholanate [extracellular space] <-> 3alpha,12alpha-Dihydroxy-7-oxo-5beta-cholanate [periplasm] | several | - | - | -
Bile acid transport, 7-Dehydrocholate, periplasmatic | 3alpha,12alpha-Dihydroxy-7-oxo-5beta-cholanate [periplasm] + proton [periplasm] <-> 3alpha,12alpha-Dihydroxy-7-oxo-5beta-cholanate [cytosol] + proton [cytosol] | several | - | - | -
7-hydroxy-Efavirenz Glucuronide diffusion extracellular to periplasm | 7-hydroxy-Efavirenz Glucuronide [extracellular space] <-> 7-hydroxy-Efavirenz Glucuronide [periplasm] | several | - | - | -
Glucuronate transport in via proton symport 7-hydroxy-Efavirenz Glucuronide, periplasmatic | 7-hydroxy-Efavirenz Glucuronide [periplasm] + proton [periplasm] -> 7-hydroxy-Efavirenz Glucuronide [cytosol] + proton [cytosol] | several | - | - | -
beta-glucuronidase reaction product export 7-hydroxy-Efavirenz, periplasmatic | 7-hydroxy-Efavirenz [cytosol] -> 7-hydroxy-Efavirenz [periplasm] | several | - | - | -
7-hydroxy-Efavirenz diffusion extracellular to periplasm | 7-hydroxy-Efavirenz [extracellular space] <-> 7-hydroxy-Efavirenz [periplasm] | several | - | - | -
8,14-Dihydroxyefavirenz Glucuronide diffusion extracellular to periplasm | 8,14-Dihydroxyefavirenz Glucuronide [extracellular space] <-> 8,14-Dihydroxyefavirenz Glucuronide [periplasm] | several | - | - | -
Glucuronate transport in via proton symport 8 14-Dihydroxyefavirenz Glucuronide, periplasmatic | 8,14-Dihydroxyefavirenz Glucuronide [periplasm] + proton [periplasm] -> 8,14-Dihydroxyefavirenz Glucuronide [cytosol] + proton [cytosol] | several | - | - | -
beta-glucuronidase reaction product export 8 14-Dihydroxyefavirenz, periplasmatic | 8,14-Dihydroxyefavirenz [cytosol] -> 8,14-Dihydroxyefavirenz [periplasm] | several | - | - | -
8,14-Dihydroxyefavirenz diffusion extracellular to periplasm | 8,14-Dihydroxyefavirenz [extracellular space] <-> 8,14-Dihydroxyefavirenz [periplasm] | several | - | - | -
8-hydroxy-Efavirenz Glucuronide diffusion extracellular to periplasm | 8-hydroxy-Efavirenz Glucuronide [extracellular space] <-> 8-hydroxy-Efavirenz Glucuronide [periplasm] | several | - | - | -
Glucuronate transport in via proton symport 8-hydroxy-Efavirenz Glucuronide, periplasmatic | 8-hydroxy-Efavirenz Glucuronide [periplasm] + proton [periplasm] -> 8-hydroxy-Efavirenz Glucuronide [cytosol] + proton [cytosol] | several | - | - | -
beta-glucuronidase reaction product export 8-hydroxy-Efavirenz, periplasmatic | 8-hydroxy-Efavirenz [cytosol] -> 8-hydroxy-Efavirenz [periplasm] | several | - | - | -
8-hydroxy-Efavirenz diffusion extracellular to periplasm | 8-hydroxy-Efavirenz [extracellular space] <-> 8-hydroxy-Efavirenz [periplasm] | several | - | - | -
N-Acetyl-5-Aminosalicylic Acid permease, periplasmatic | N-Acetyl-5-Aminosalicylic Acid [cytosol] <-> N-Acetyl-5-Aminosalicylic Acid [periplasm] | several | - | - | -
N-Acetyl-5-Aminosalicylic Acid diffusion extracellular to periplasm | N-Acetyl-5-Aminosalicylic Acid [extracellular space] <-> N-Acetyl-5-Aminosalicylic Acid [periplasm] | several | - | - | -
acetoacetate diffusion extracellular to periplasm | Acetoacetate [extracellular space] <-> Acetoacetate [periplasm] | several | - | - | -
Acetoacetate Transport via Proton Symport, periplasmatic | Acetoacetate [periplasm] + proton [periplasm] <-> Acetoacetate [cytosol] + proton [cytosol] | several | - | - | -
acetaldehyde diffusion extracellular to periplasm | Acetaldehyde [extracellular space] <-> Acetaldehyde [periplasm] | several | - | - | -
Acetaldehyde Reversible Transport, periplasmatic | Acetaldehyde [periplasm] <-> Acetaldehyde [cytosol] | several | - | - | -
N-acetyl-D-glucosamine diffusion extracellular to periplasm | N-acetyl-D-glucosamine [extracellular space] <-> N-acetyl-D-glucosamine [periplasm] | several | - | - | -
N-Acetyl-D-glucosamine transport via PEP:Pyr PTS, periplasmatic | N-acetyl-D-glucosamine [periplasm] + Phosphoenolpyruvate [cytosol] -> N-acetyl-D-glucosamine 6-phosphate(2-) [cytosol] + Pyruvate [cytosol] | several | - | - | -
N-Acetylisoniazid permease, periplasmatic | N-Acetylisoniazid [cytosol] <-> N-Acetylisoniazid [periplasm] | several | - | - | -
N-Acetylisoniazid diffusion extracellular to periplasm | N-Acetylisoniazid [extracellular space] <-> N-Acetylisoniazid [periplasm] | several | - | - | -
Acetaminophen glucuronide diffusion extracellular to periplasm | Acetaminophen glucuronide [extracellular space] <-> Acetaminophen glucuronide [periplasm] | several | - | - | -
Glucuronate transport in via proton symport Acetaminophen glucuronide, periplasmatic | Acetaminophen glucuronide [periplasm] + proton [periplasm] -> Acetaminophen glucuronide [cytosol] + proton [cytosol] | several | - | - | -
Acetaminophen Glucuronide diffusion extracellular to periplasm | Acetaminophen Glucuronide [extracellular space] <-> Acetaminophen Glucuronide [periplasm] | several | - | - | -
Glucuronate transport in via proton symport Acetaminophen Glucuronide, periplasmatic | Acetaminophen Glucuronide [periplasm] + proton [periplasm] -> Acetaminophen Glucuronide [cytosol] + proton [cytosol] | several | - | - | -
beta-glucuronidase reaction product export Acetaminophen, periplasmatic | acetaminophen/ paracetamol [cytosol] -> acetaminophen/ paracetamol [periplasm] | several | - | - | -
acetaminophen/ paracetamol diffusion extracellular to periplasm | acetaminophen/ paracetamol [extracellular space] <-> acetaminophen/ paracetamol [periplasm] | several | - | - | -
Acetyl 4-Aminobenzoylglycine Glucuronide diffusion extracellular to periplasm | Acetyl 4-Aminobenzoylglycine Glucuronide [extracellular space] <-> Acetyl 4-Aminobenzoylglycine Glucuronide [periplasm] | several | - | - | -
Glucuronate transport in via proton symport Acetyl 4-Aminobenzoylglycine Glucuronide, periplasmatic | Acetyl 4-Aminobenzoylglycine Glucuronide [periplasm] + proton [periplasm] -> Acetyl 4-Aminobenzoylglycine Glucuronide [cytosol] + proton [cytosol] | several | - | - | -
beta-glucuronidase reaction product export Acetyl 4-Aminobenzoylglycine, periplasmatic | Acetyl 4-Aminobenzoylglycine [cytosol] -> Acetyl 4-Aminobenzoylglycine [periplasm] | several | - | - | -
Acetyl 4-Aminobenzoylglycine diffusion extracellular to periplasm | Acetyl 4-Aminobenzoylglycine [extracellular space] <-> Acetyl 4-Aminobenzoylglycine [periplasm] | several | - | - | -
acetate diffusion extracellular to periplasm | Acetate [extracellular space] <-> Acetate [periplasm] | several | - | - | -
acetate transporter, periplasmatic | Acetate [periplasm] <-> Acetate [cytosol] | several | - | - | -
Adenosine diffusion extracellular to periplasm | Adenosine [extracellular space] <-> Adenosine [periplasm] | several | - | - | -
Adenosine Transport Cnt3, periplasmatic | Adenosine [periplasm] + proton [periplasm] <-> Adenosine [cytosol] + proton [cytosol] | several | - | - | -
Adenosylcobalamin diffusion extracellular to periplasm | Adenosylcobalamin [extracellular space] <-> Adenosylcobalamin [periplasm] | several | - | - | -
Adenosylcobalamin transport via ABC system, periplasmatic | Adenosylcobalamin [periplasm] + ATP [cytosol] + Water [cytosol] -> Adenosylcobalamin [cytosol] + ADP [cytosol] + proton [cytosol] + hydrogenphosphate [cytosol] | several | - | - | -
Release of B12 by SIMPle Diffusion, periplasmatic | Adenosylcobalamin [cytosol] -> Adenosylcobalamin [periplasm] | several | - | - | -
2-Oxoglutarate diffusion extracellular to periplasm | 2-Oxoglutarate [extracellular space] <-> 2-Oxoglutarate [periplasm] | several | - | - | -
2-oxoglutarate reversible transport via symport, periplasmatic | 2-Oxoglutarate [periplasm] + proton [periplasm] <-> 2-Oxoglutarate [cytosol] + proton [cytosol] | several | - | - | -
L-alanyl-L-aspartate diffusion extracellular to periplasm | L-alanyl-L-aspartate [extracellular space] <-> L-alanyl-L-aspartate [periplasm] | several | - | - | -
L-alanyl-L-aspartate transport via ABC system, periplasmatic | L-alanyl-L-aspartate [periplasm] + ATP [cytosol] + Water [cytosol] -> ADP [cytosol] + L-alanyl-L-aspartate [cytosol] + proton [cytosol] + hydrogenphosphate [cytosol] | several | - | - | -
L-alanyl-L-glutamine diffusion extracellular to periplasm | L-alanyl-L-glutamine [extracellular space] <-> L-alanyl-L-glutamine [periplasm] | several | - | - | -
L-alanyl-L-glutamine transport via ABC system, periplasmatic | L-alanyl-L-glutamine [periplasm] + ATP [cytosol] + Water [cytosol] -> ADP [cytosol] + L-alanyl-L-glutamine [cytosol] + proton [cytosol] + hydrogenphosphate [cytosol] | several | - | - | -